Pathway: Biosynthesis of cofactors - Thermobacillus composti
KEGG pathway tco01240
Organism: Thermobacillus composti (Prokaryotes > Bacteria > Bacilli > Thermobacillus)
Projected from a reference pathway through KEGG orthologs, so not all of it need apply to this organism.
Class: Pathway map

## Heme biosynthesis, plants and bacteria, glutamate => heme (module M00121, complete in this genome)
Step 1: L-Glutamate => L-Glutamyl-tRNA(Glu). tRNA(Glu) + L-Glutamate + ATP <=> L-Glutamyl-tRNA(Glu) + Diphosphate + AMP (R05578, EC 6.1.1.17, 6.1.1.24). Catalysed by glutamyl-tRNA synthetase: Theco_1596; nondiscriminating glutamyl-tRNA synthetase: Theco_0248.
Step 2: L-Glutamyl-tRNA(Glu) => (S)-4-Amino-5-oxopentanoate. L-Glutamyl-tRNA(Glu) + NADPH + H+ <=> (S)-4-Amino-5-oxopentanoate + tRNA(Glu) + NADP+ (R04109, EC 1.2.1.70). Catalysed by glutamyl-tRNA reductase: Theco_2575.
Step 3: (S)-4-Amino-5-oxopentanoate => 5-Aminolevulinate. 5-Aminolevulinate <=> (S)-4-Amino-5-oxopentanoate (R02272, EC 5.4.3.8). Catalysed by glutamate-1-semialdehyde 2,1-aminomutase: Theco_2568, Theco_3153.
Step 4: 5-Aminolevulinate => Porphobilinogen. 2 5-Aminolevulinate <=> Porphobilinogen + 2 H2O (R00036, EC 4.2.1.24). Catalysed by porphobilinogen synthase: Theco_2570.
Step 5: Porphobilinogen => Hydroxymethylbilane. 4 Porphobilinogen + H2O <=> Hydroxymethylbilane + 4 Ammonia (R00084, EC 2.5.1.61). Catalysed by hydroxymethylbilane synthase: Theco_2572.
Step 6: Hydroxymethylbilane => Uroporphyrinogen III. Hydroxymethylbilane <=> Uroporphyrinogen III + H2O (R03165, EC 4.2.1.75). Catalysed by uroporphyrinogen-III synthase: Theco_2964; uroporphyrinogen III methyltransferase / synthase: Theco_2571.
Step 7: Uroporphyrinogen III => Coproporphyrinogen III. Uroporphyrinogen III <=> Coproporphyrinogen III + 4 CO2 (R03197, EC 4.1.1.37). Catalysed by uroporphyrinogen decarboxylase: Theco_1402.
Step 8: Coproporphyrinogen III => Protoporphyrinogen IX. Coproporphyrinogen III + 2 S-Adenosyl-L-methionine <=> Protoporphyrinogen IX + 2 CO2 + 2 L-Methionine + 2 5'-Deoxyadenosine (R06895, EC 1.3.98.3). Catalysed by oxygen-independent coproporphyrinogen III oxidase: Theco_2502.
Step 9: Protoporphyrinogen IX => Protoporphyrin. Protoporphyrinogen IX + 3 Oxygen <=> Protoporphyrin + 3 Hydrogen peroxide (R03222, EC 1.3.3.4). Catalysed by protoporphyrinogen/coproporphyrinogen III oxidase: Theco_1404.
Step 10: Protoporphyrin => Heme. Protoporphyrin + Fe2+ <=> Heme + 2 H+ (R00310, EC 4.98.1.1). Catalysed by protoporphyrin/coproporphyrin ferrochelatase: Theco_1403.

## Riboflavin biosynthesis, plants and bacteria, GTP => riboflavin/FMN/FAD (module M00125, complete in this genome)
Step 1: GTP => 2,5-Diamino-6-(5-phospho-D-ribosylamino)pyrimidin-4(3H)-one. GTP + 4 H2O <=> Formate + 2,5-Diamino-6-(5-phospho-D-ribosylamino)pyrimidin-4(3H)-one + 2 Orthophosphate (R00425, EC 3.5.4.25). Catalysed by 3,4-dihydroxy 2-butanone 4-phosphate synthase / GTP cyclohydrolase II: Theco_1902.
Step 2: 2,5-Diamino-6-(5-phospho-D-ribosylamino)pyrimidin-4(3H)-one => 5-Amino-6-(5'-phosphoribosylamino)uracil. 2,5-Diamino-6-(5-phospho-D-ribosylamino)pyrimidin-4(3H)-one + H2O <=> 5-Amino-6-(5'-phosphoribosylamino)uracil + Ammonia (R03459, EC 3.5.4.26). Catalysed by diaminohydroxyphosphoribosylaminopyrimidine deaminase / 5-amino-6-(5-phosphoribosylamino)uracil reductase: Theco_1904.
Step 3: 5-Amino-6-(5'-phosphoribosylamino)uracil => 5-Amino-6-(5'-phospho-D-ribitylamino)uracil. 5-Amino-6-(5'-phospho-D-ribitylamino)uracil + NADP+ <=> 5-Amino-6-(5'-phosphoribosylamino)uracil + NADPH + H+ (R03458, EC 1.1.1.193). Catalysed by diaminohydroxyphosphoribosylaminopyrimidine deaminase / 5-amino-6-(5-phosphoribosylamino)uracil reductase: Theco_1904.
Step 4: 5-Amino-6-(5'-phospho-D-ribitylamino)uracil => 5-Amino-6-(1-D-ribitylamino)uracil. 5-Amino-6-(5'-phospho-D-ribitylamino)uracil + H2O <=> 5-Amino-6-(1-D-ribitylamino)uracil + Orthophosphate (R07280, EC 3.1.3.104). Catalysed by 5-amino-6-(5-phospho-D-ribitylamino)uracil phosphatase: Theco_0859.
Step 5: New starting compound: D-Ribulose 5-phosphate => L-3,4-Dihydroxybutan-2-one 4-phosphate. D-Ribulose 5-phosphate <=> L-3,4-Dihydroxybutan-2-one 4-phosphate + Formate (R07281, EC 4.1.99.12). Catalysed by 3,4-dihydroxy 2-butanone 4-phosphate synthase / GTP cyclohydrolase II: Theco_1902.
Step 6: 5-Amino-6-(1-D-ribitylamino)uracil + L-3,4-Dihydroxybutan-2-one 4-phosphate => 6,7-Dimethyl-8-(D-ribityl)lumazine. 5-Amino-6-(1-D-ribitylamino)uracil + L-3,4-Dihydroxybutan-2-one 4-phosphate <=> 6,7-Dimethyl-8-(D-ribityl)lumazine + 2 H2O + Orthophosphate (R04457, EC 2.5.1.78). Catalysed by 6,7-dimethyl-8-ribityllumazine synthase: Theco_1901.
Step 7: 6,7-Dimethyl-8-(D-ribityl)lumazine => Riboflavin. 2 6,7-Dimethyl-8-(D-ribityl)lumazine <=> Riboflavin + 5-Amino-6-(1-D-ribitylamino)uracil (R00066, EC 2.5.1.9). Catalysed by riboflavin synthase: Theco_1903.
Step 8: Riboflavin => FMN. ATP + Riboflavin <=> ADP + FMN (R00549, EC 2.7.1.26). Catalysed by riboflavin kinase / FMN adenylyltransferase: Theco_2053.
Step 9: FMN => FAD. ATP + FMN <=> Diphosphate + FAD (R00161, EC 2.7.7.2). Catalysed by riboflavin kinase / FMN adenylyltransferase: Theco_2053.

## Heme biosynthesis, bacteria, glutamyl-tRNA => coproporphyrin III => heme (module M00926, complete in this genome)
Step 1: L-Glutamyl-tRNA(Glu) => (S)-4-Amino-5-oxopentanoate. Reaction R04109 (Theco_2575), as in step 2 of module M00121.
Step 2: (S)-4-Amino-5-oxopentanoate => 5-Aminolevulinate. Reaction R02272 (Theco_2568, Theco_3153), as in step 3 of module M00121.
Step 3: 5-Aminolevulinate => Porphobilinogen. Reaction R00036 (Theco_2570), as in step 4 of module M00121.
Step 4: Porphobilinogen => Hydroxymethylbilane. Reaction R00084 (Theco_2572), as in step 5 of module M00121.
Step 5: Hydroxymethylbilane => Uroporphyrinogen III. Reaction R03165 (Theco_2964, Theco_2571), as in step 6 of module M00121.
Step 6: Uroporphyrinogen III => Coproporphyrinogen III. Reaction R03197 (Theco_1402), as in step 7 of module M00121.
Step 7: Coproporphyrinogen III => Coproporphyrin III. Coproporphyrinogen III + 3 Oxygen <=> Coproporphyrin III + 3 Hydrogen peroxide (R04178, EC 1.3.3.15). Catalysed by protoporphyrinogen/coproporphyrinogen III oxidase: Theco_1404.
Step 8: Coproporphyrin III => Fe-coproporphyrin III. Fe-coproporphyrin III + 2 H+ <=> Coproporphyrin III + Fe2+ (R11329, EC 4.99.1.9). Catalysed by protoporphyrin/coproporphyrin ferrochelatase: Theco_1403.
Step 9: Fe-coproporphyrin III => Heme. Fe-coproporphyrin III + 2 Hydrogen peroxide <=> Heme + 2 CO2 + 4 H2O (R11522, EC 1.3.98.5). Catalysed by hydrogen peroxide-dependent heme synthase: Theco_2742.

## Pyrimidine ribonucleotide biosynthesis, UMP => UDP/UTP,CDP/CTP (module M00052, complete in this genome)
Step 1: UMP <=> UDP. ATP + UMP <=> ADP + UDP (R00158, EC 2.7.4.22). Catalysed by uridylate kinase: Theco_2069.
Step 2: UDP <=> UTP. ATP + UDP <=> ADP + UTP (R00156, EC 2.7.4.6). Catalysed by nucleoside-diphosphate kinase: Theco_0586, Theco_1851, Theco_3204.
Step 3: UTP => CTP. ATP + UTP + Ammonia <=> ADP + Orthophosphate + CTP (R00571, EC 6.3.4.2). Catalysed by CTP synthase: Theco_3542. Alternatively: ATP + UTP + L-Glutamine + H2O <=> ADP + Orthophosphate + CTP + L-Glutamate (R00573, EC 6.3.4.2). Catalysed by CTP synthase: Theco_3542.
Step 4: CTP <=> CDP. ATP + CDP <=> ADP + CTP (R00570, EC 2.7.4.6). Catalysed by nucleoside-diphosphate kinase: Theco_0586, Theco_1851, Theco_3204.

## Pantothenate biosynthesis, valine/L-aspartate => pantothenate (module M00119, complete in this genome)
Step 1: L-Valine <=> 3-Methyl-2-oxobutanoic acid. L-Valine + 2-Oxoglutarate <=> 3-Methyl-2-oxobutanoic acid + L-Glutamate (R01214, EC 2.6.1.42). Catalysed by branched-chain amino acid aminotransferase: Theco_1675, Theco_2528.
Step 2: 3-Methyl-2-oxobutanoic acid => 2-Dehydropantoate. 5,10-Methylenetetrahydrofolate + 3-Methyl-2-oxobutanoic acid + H2O <=> Tetrahydrofolate + 2-Dehydropantoate (R01226, EC 2.1.2.11). Catalysed by 3-methyl-2-oxobutanoate hydroxymethyltransferase: Theco_1817.
Step 3: 2-Dehydropantoate => (R)-Pantoate. (R)-Pantoate + NADP+ <=> 2-Dehydropantoate + NADPH + H+ (R02472, EC 1.1.1.169). Catalysed by 2-dehydropantoate 2-reductase: Theco_2331.
Step 4: New starting compound: L-Aspartate => beta-Alanine. L-Aspartate <=> beta-Alanine + CO2 (R00489, EC 4.1.1.11). Catalysed by aspartate 1-decarboxylase: Theco_1815.
Step 5: (R)-Pantoate + beta-Alanine => Pantothenate. ATP + (R)-Pantoate + beta-Alanine <=> AMP + Diphosphate + Pantothenate (R02473, EC 6.3.2.1). Catalysed by pantoate--beta-alanine ligase: Theco_1816.

## Coenzyme A biosynthesis, pantothenate => CoA (module M00120, complete in this genome)
Step 1: Pantothenate => D-4'-Phosphopantothenate. ATP + Pantothenate <=> ADP + D-4'-Phosphopantothenate (R03018, EC 2.7.1.33). Catalysed by type III pantothenate kinase: Theco_3678; type II pantothenate kinase: Theco_1606.
Step 2: D-4'-Phosphopantothenate => (R)-4'-Phosphopantothenoyl-L-cysteine. CTP + D-4'-Phosphopantothenate + L-Cysteine <=> CMP + Diphosphate + (R)-4'-Phosphopantothenoyl-L-cysteine (R04231, EC 6.3.2.5). Catalysed by phosphopantothenoylcysteine decarboxylase / phosphopantothenate---cysteine ligase: Theco_2187.
Step 3: (R)-4'-Phosphopantothenoyl-L-cysteine => Pantetheine 4'-phosphate. (R)-4'-Phosphopantothenoyl-L-cysteine <=> Pantetheine 4'-phosphate + CO2 (R03269, EC 4.1.1.36). Catalysed by phosphopantothenoylcysteine decarboxylase / phosphopantothenate---cysteine ligase: Theco_2187.
Step 4: Pantetheine 4'-phosphate => Dephospho-CoA. ATP + Pantetheine 4'-phosphate <=> Diphosphate + Dephospho-CoA (R03035, EC 2.7.7.3). Catalysed by pantetheine-phosphate adenylyltransferase: Theco_2147.
Step 5: Dephospho-CoA => CoA. ATP + Dephospho-CoA <=> ADP + CoA (R00130, EC 2.7.1.24). Catalysed by dephospho-CoA kinase: Theco_1334.

## Adenine ribonucleotide biosynthesis, IMP => ADP,ATP (module M00049, complete in this genome)
Step 1: IMP => N6-(1,2-Dicarboxyethyl)-AMP. GTP + IMP + L-Aspartate <=> GDP + Orthophosphate + N6-(1,2-Dicarboxyethyl)-AMP (R01135, EC 6.3.4.4). Catalysed by adenylosuccinate synthase: Theco_3793.
Step 2: N6-(1,2-Dicarboxyethyl)-AMP => AMP. N6-(1,2-Dicarboxyethyl)-AMP <=> Fumarate + AMP (R01083, EC 4.3.2.2). Catalysed by adenylosuccinate lyase: Theco_3100.
Step 3: AMP => ADP. ATP + AMP <=> 2 ADP (R00127, EC 2.7.4.3). Catalysed by adenylate kinase: Theco_0302.
Step 4: ADP => ATP. ATP + NDP <=> ADP + Nucleoside triphosphate (R00331, EC 2.7.4.6). Catalysed by nucleoside-diphosphate kinase: Theco_0586, Theco_1851, Theco_3204.

## Lipoic acid biosynthesis, plants and bacteria, octanoyl-ACP => dihydrolipoyl-E2/H (module M00881, complete in this genome)
Step 1: Octanoyl-[acp] => [Lipoyl-carrier protein E2]-N6-octanoyl-L-lysine. Reaction R12427. No gene is listed for this step.
Step 2: [Lipoyl-carrier protein E2]-N6-octanoyl-L-lysine => Enzyme N6-(dihydrolipoyl)lysine. [Lipoyl-carrier protein E2]-N6-octanoyl-L-lysine + [Fe-S] cluster scaffold protein carrying a [4Fe-4S]2+ cluster + 2 S-Adenosyl-L-methionine + 2 Reduced [2Fe-2S] ferredoxin + 8 H+ <=> Enzyme N6-(dihydrolipoyl)lysine + [Fe-S] cluster scaffold protein + 2 Hydrogen sulfide + 4 Fe2+ + 2 L-Methionine + 2 5'-Deoxyadenosine + 2 Oxidized [2Fe-2S] ferredoxin (R12423, EC 2.8.1.8). Catalysed by lipoyl synthase: Theco_3060.
Step 3: From the substrate of step 1: Octanoyl-[acp] => [Glycine cleavage system H]-N6-octanoyl-L-lysine. Reaction R12428. No gene is listed for this step.
Step 4: [Glycine cleavage system H]-N6-octanoyl-L-lysine => Dihydrolipoylprotein. [Glycine cleavage system H]-N6-octanoyl-L-lysine + [Fe-S] cluster scaffold protein carrying a [4Fe-4S]2+ cluster + 2 S-Adenosyl-L-methionine + 2 Reduced [2Fe-2S] ferredoxin + 8 H+ <=> Dihydrolipoylprotein + [Fe-S] cluster scaffold protein + 2 Hydrogen sulfide + 4 Fe2+ + 2 L-Methionine + 2 5'-Deoxyadenosine + 2 Oxidized [2Fe-2S] ferredoxin (R12424, EC 2.8.1.8). Catalysed by lipoyl synthase: Theco_3060.

## Pimeloyl-ACP biosynthesis, BioC-BioH pathway, malonyl-ACP => pimeloyl-ACP (module M00572, partly present)
Step 1: Malonyl-[acyl-carrier protein] => Malonyl-[acp] methyl ester. Reaction R09543. No gene is listed for this step.
Step 2: Malonyl-[acp] methyl ester => 3-Ketoglutaryl-[acp] methyl ester. Malonyl-[acp] methyl ester + Malonyl-[acyl-carrier protein] <=> 3-Ketoglutaryl-[acp] methyl ester + CO2 + Acyl-carrier protein (R10115, EC 2.3.1.179). Catalysed by 3-oxoacyl-[acyl-carrier-protein] synthase II: Theco_2135.
Step 3: 3-Ketoglutaryl-[acp] methyl ester => 3-Hydroxyglutaryl-[acp] methyl ester. 3-Ketoglutaryl-[acp] methyl ester + NADPH + H+ <=> 3-Hydroxyglutaryl-[acp] methyl ester + NADP+ (R10116, EC 1.1.1.100). Catalysed by 3-oxoacyl-[acyl-carrier protein] reductase: Theco_0869, Theco_2035, Theco_2137, Theco_2874, Theco_2918.
Step 4: 3-Hydroxyglutaryl-[acp] methyl ester => Enoylglutaryl-[acp] methyl ester. 3-Hydroxyglutaryl-[acp] methyl ester <=> Enoylglutaryl-[acp] methyl ester + H2O (R10117, EC 4.2.1.59). Catalysed by 3-hydroxyacyl-[acyl-carrier-protein] dehydratase: Theco_3832.
Step 5: Enoylglutaryl-[acp] methyl ester => Glutaryl-[acp] methyl ester. Enoylglutaryl-[acp] methyl ester + NADPH + H+ <=> Glutaryl-[acp] methyl ester + NADP+ (R10118, EC 1.3.1.10). Catalysed by enoyl-[acyl-carrier protein] reductase I: Theco_3027.
Step 6: Glutaryl-[acp] methyl ester => 3-Ketopimeloyl-[acp] methyl ester. Glutaryl-[acp] methyl ester + Malonyl-[acyl-carrier protein] <=> 3-Ketopimeloyl-[acp] methyl ester + CO2 + Acyl-carrier protein (R10119, EC 2.3.1.179). Catalysed by 3-oxoacyl-[acyl-carrier-protein] synthase II: Theco_2135.
Step 7: 3-Ketopimeloyl-[acp] methyl ester => 3-Hydroxypimeloyl-[acp] methyl ester. 3-Ketopimeloyl-[acp] methyl ester + NADPH + H+ <=> 3-Hydroxypimeloyl-[acp] methyl ester + NADP+ (R10120, EC 1.1.1.100). Catalysed by 3-oxoacyl-[acyl-carrier protein] reductase: Theco_0869, Theco_2035, Theco_2137, Theco_2874, Theco_2918.
Step 8: 3-Hydroxypimeloyl-[acp] methyl ester => Enoylpimeloyl-[acp] methyl ester. 3-Hydroxypimeloyl-[acp] methyl ester <=> Enoylpimeloyl-[acp] methyl ester + H2O (R10121, EC 4.2.1.59). Catalysed by 3-hydroxyacyl-[acyl-carrier-protein] dehydratase: Theco_3832.
Step 9: Enoylpimeloyl-[acp] methyl ester => Pimeloyl-[acyl-carrier protein] methyl ester. Enoylpimeloyl-[acp] methyl ester + NADPH + H+ <=> Pimeloyl-[acyl-carrier protein] methyl ester + NADP+ (R10122, EC 1.3.1.10). Catalysed by enoyl-[acyl-carrier protein] reductase I: Theco_3027.
Step 10: Pimeloyl-[acyl-carrier protein] methyl ester => Pimeloyl-[acyl-carrier protein]. Reaction R09725. No gene is listed for this step.

## Siroheme biosynthesis, glutamyl-tRNA => siroheme (module M00846, partly present)
Step 1: L-Glutamyl-tRNA(Glu) => (S)-4-Amino-5-oxopentanoate. Reaction R04109 (Theco_2575), as in step 2 of module M00121.
Step 2: (S)-4-Amino-5-oxopentanoate => 5-Aminolevulinate. Reaction R02272 (Theco_2568, Theco_3153), as in step 3 of module M00121.
Step 3: 5-Aminolevulinate => Porphobilinogen. Reaction R00036 (Theco_2570), as in step 4 of module M00121.
Step 4: Porphobilinogen => Hydroxymethylbilane. Reaction R00084 (Theco_2572), as in step 5 of module M00121.
Step 5: Hydroxymethylbilane => Uroporphyrinogen III. Reaction R03165 (Theco_2964, Theco_2571), as in step 6 of module M00121.
Step 6: Uroporphyrinogen III => Precorrin 2. 2 S-Adenosyl-L-methionine + Uroporphyrinogen III <=> 2 S-Adenosyl-L-homocysteine + Precorrin 2 (R03194, EC 2.1.1.107). Catalysed by uroporphyrin-III C-methyltransferase: Theco_2969; uroporphyrinogen III methyltransferase / synthase: Theco_2571.
Step 7: Precorrin 2 => Sirohydrochlorin. Precorrin 2 + NAD+ <=> Sirohydrochlorin + NADH + H+ (R03947, EC 1.3.1.76). Catalysed by precorrin-2 dehydrogenase: Theco_2573.
Step 8: Sirohydrochlorin => Siroheme. Reaction R02864. No gene is listed for this step.

## Tetrahydrofolate biosynthesis, mediated by ribA and trpF, GTP => THF (module M00840, partly present)
Step 1: GTP => 2,5-Diamino-6-(5-phospho-D-ribosylamino)pyrimidin-4(3H)-one. Reaction R00425 (Theco_1902), as in step 1 of module M00125.
Step 2: 2,5-Diamino-6-(5-phospho-D-ribosylamino)pyrimidin-4(3H)-one => Dihydroneopterin phosphate. Reaction R11072. No gene is listed for this step.
Step 3: Dihydroneopterin phosphate => 7,8-Dihydroneopterin. Reaction R04621. No gene is listed for this step.
Step 4: 7,8-Dihydroneopterin => 6-(Hydroxymethyl)-7,8-dihydropterin. 7,8-Dihydroneopterin <=> Glycolaldehyde + 6-(Hydroxymethyl)-7,8-dihydropterin (R03504, EC 4.1.2.25). Catalysed by 7,8-dihydroneopterin aldolase/epimerase/oxygenase: Theco_3662.
Step 5: 6-(Hydroxymethyl)-7,8-dihydropterin => 6-Hydroxymethyl-7,8-dihydropterin diphosphate. ATP + 6-(Hydroxymethyl)-7,8-dihydropterin <=> AMP + 6-Hydroxymethyl-7,8-dihydropterin diphosphate (R03503, EC 2.7.6.3). Catalysed by 2-amino-4-hydroxy-6-hydroxymethyldihydropteridine diphosphokinase: Theco_3661.
Step 6: From the product of step 4: 6-(Hydroxymethyl)-7,8-dihydropterin => Dihydropteroate. 6-(Hydroxymethyl)-7,8-dihydropterin + 4-Aminobenzoate <=> Dihydropteroate + H2O (R03066, EC 2.5.1.15). Catalysed by dihydropteroate synthase: Theco_3663.
Step 7: From the product of step 5: 6-Hydroxymethyl-7,8-dihydropterin diphosphate => Dihydropteroate. 6-Hydroxymethyl-7,8-dihydropterin diphosphate + 4-Aminobenzoate <=> Diphosphate + Dihydropteroate (R03067, EC 2.5.1.15). Catalysed by dihydropteroate synthase: Theco_3663.
Step 8: Dihydropteroate => Dihydrofolate. ATP + Dihydropteroate + L-Glutamate <=> ADP + Orthophosphate + Dihydrofolate (R02237, EC 6.3.2.12, 6.3.2.17). Catalysed by dihydrofolate synthase / folylpolyglutamate synthase: Theco_2564.
Step 9: Dihydrofolate <=> Tetrahydrofolate. Tetrahydrofolate + NAD+ <=> Dihydrofolate + NADH + H+ (R00936, EC 1.5.1.3). Catalysed by dihydrofolate reductase: Theco_1713. Alternatively: Tetrahydrofolate + NADP+ <=> Dihydrofolate + NADPH + H+ (R00939, EC 1.5.1.3). Catalysed by dihydrofolate reductase: Theco_1713.

## De novo pyrimidine biosynthesis, glutamine (+ PRPP) => UMP (module M00051, partly present)
Step 1: L-Glutamine => Carbamoyl phosphate. 2 ATP + L-Glutamine + HCO3- + H2O <=> 2 ADP + Orthophosphate + L-Glutamate + Carbamoyl phosphate (R00575, EC 6.3.5.5). Catalysed by carbamoyl-phosphate synthase large subunit: Theco_2289; carbamoyl-phosphate synthase small subunit: Theco_2290.
Step 2: Carbamoyl phosphate => N-Carbamoyl-L-aspartate. Carbamoyl phosphate + L-Aspartate <=> Orthophosphate + N-Carbamoyl-L-aspartate (R01397, EC 2.1.3.2). Catalysed by aspartate carbamoyltransferase catalytic subunit: Theco_2292.
Step 3: N-Carbamoyl-L-aspartate => (S)-Dihydroorotate. (S)-Dihydroorotate + H2O <=> N-Carbamoyl-L-aspartate (R01993, EC 3.5.2.3). Catalysed by dihydroorotase: Theco_2291.
Step 4: (S)-Dihydroorotate => Orotate. (S)-Dihydroorotate + Quinone <=> Orotate + Hydroquinone (R01868, EC 1.3.5.2). Catalysed by dihydroorotate dehydrogenase: Theco_1447.
Step 5: Orotate + 5-Phospho-alpha-D-ribose 1-diphosphate => Orotidine 5'-phosphate. Orotidine 5'-phosphate + Diphosphate <=> Orotate + 5-Phospho-alpha-D-ribose 1-diphosphate (R01870, EC 2.4.2.10). Catalysed by orotate phosphoribosyltransferase: Theco_2287.
Step 6: Orotidine 5'-phosphate => UMP. Orotidine 5'-phosphate <=> UMP + CO2 (R00965, EC 4.1.1.23). Catalysed by orotidine-5'-phosphate decarboxylase: Theco_2288.

## Cobalamin biosynthesis, cobyrinate a,c-diamide => cobalamin (module M00122, partly present)
Step 1: Cob(II)yrinate a,c diamide => Adenosyl cobyrinate a,c diamide. 2 ATP + 2 Cob(II)yrinate a,c diamide + [Reduced NADPH---hemoprotein reductase] <=> 2 Triphosphate + 2 Adenosyl cobyrinate a,c diamide + [Oxidized NADPH---hemoprotein reductase] (R12184, EC 2.5.1.17). Catalysed by cob(I)alamin adenosyltransferase: Theco_1118.
Step 2: Adenosyl cobyrinate a,c diamide => Adenosyl cobyrinate hexaamide. Reaction R05225. No gene is listed for this step.
Step 3: Adenosyl cobyrinate hexaamide => Adenosyl cobinamide. Reaction R07302. No gene is listed for this step.
Step 4: Adenosyl cobinamide => Adenosyl cobinamide phosphate. Adenosyl cobinamide + ATP <=> Adenosyl cobinamide phosphate + ADP (R05221, EC 2.7.1.156). Catalysed by adenosylcobinamide kinase / adenosylcobinamide-phosphate guanylyltransferase: Theco_1579. Alternatively: Adenosyl cobinamide + GTP <=> Adenosyl cobinamide phosphate + GDP (R06558, EC 2.7.1.156). Catalysed by adenosylcobinamide kinase / adenosylcobinamide-phosphate guanylyltransferase: Theco_1579.
Step 5: Adenosyl cobinamide phosphate => Adenosine-GDP-cobinamide. Adenosyl cobinamide phosphate + GTP <=> Adenosine-GDP-cobinamide + Diphosphate (R05222, EC 2.7.7.62). Catalysed by adenosylcobinamide kinase / adenosylcobinamide-phosphate guanylyltransferase: Theco_1579.
Step 6: New starting compound: Dimethylbenzimidazole => N1-(5-Phospho-alpha-D-ribosyl)-5,6-dimethylbenzimidazole. Nicotinate D-ribonucleotide + Dimethylbenzimidazole <=> Nicotinate + N1-(5-Phospho-alpha-D-ribosyl)-5,6-dimethylbenzimidazole + H+ (R04148, EC 2.4.2.21). Catalysed by nicotinate-nucleotide--dimethylbenzimidazole phosphoribosyltransferase: Theco_1578.
Step 7: N1-(5-Phospho-alpha-D-ribosyl)-5,6-dimethylbenzimidazole => alpha-Ribazole. Reaction R04594. No gene is listed for this step.
Step 8: Adenosine-GDP-cobinamide + alpha-Ribazole => Cobamide coenzyme. Cobamide coenzyme + GMP <=> Adenosine-GDP-cobinamide + alpha-Ribazole (R05223, EC 2.7.8.26). Catalysed by adenosylcobinamide-GDP ribazoletransferase: Theco_1580.

## Thiamine biosynthesis, prokaryotes, AIR (+ DXP/glycine) => TMP/TPP (module M00895, partly present)
Step 1: Sulfur-carrier protein => Adenylyl-[sulfur-carrier protein]. Reaction R07459. No gene is listed for this step.
Step 2: Adenylyl-[sulfur-carrier protein] => Thiocarboxy-[sulfur-carrier protein]. [Enzyme]-S-sulfanylcysteine + Adenylyl-[sulfur-carrier protein] + Reduced acceptor <=> AMP + Thiocarboxy-[sulfur-carrier protein] + [Enzyme]-cysteine + Acceptor (R07461, EC 2.8.1.4). Catalysed by tRNA uracil 4-sulfurtransferase: Theco_2346.
Step 3: New starting compound: Glycine => Iminoglycine. Glycine + Oxygen <=> Iminoglycine + Hydrogen peroxide (R07463, EC 1.4.3.19). Catalysed by glycine oxidase: Theco_1141.
Step 4: 1-Deoxy-D-xylulose 5-phosphate + Iminoglycine + Thiocarboxy-[sulfur-carrier protein] => 2-[(2R,5Z)-2-Carboxy-4-methylthiazol-5(2H)-ylidene]ethyl phosphate. 1-Deoxy-D-xylulose 5-phosphate + Iminoglycine + Thiocarboxy-[sulfur-carrier protein] <=> 2-[(2R,5Z)-2-Carboxy-4-methylthiazol-5(2H)-ylidene]ethyl phosphate + Sulfur-carrier protein + 2 H2O (R10247, EC 2.8.1.10). Catalysed by thiazole synthase: Theco_1140.
Step 5: 2-[(2R,5Z)-2-Carboxy-4-methylthiazol-5(2H)-ylidene]ethyl phosphate => 2-(2-Carboxy-4-methylthiazol-5-yl)ethyl phosphate. Reaction R09977. No gene is listed for this step.
Step 6: New starting compound: Aminoimidazole ribotide => 4-Amino-2-methyl-5-(phosphooxymethyl)pyrimidine. Aminoimidazole ribotide + S-Adenosyl-L-methionine <=> 4-Amino-2-methyl-5-(phosphooxymethyl)pyrimidine + 5'-Deoxyadenosine + L-Methionine + Formate + CO (R03472, EC 4.1.99.17). Catalysed by phosphomethylpyrimidine synthase: Theco_1137.
Step 7: 4-Amino-2-methyl-5-(phosphooxymethyl)pyrimidine => 4-Amino-5-hydroxymethyl-2-methylpyrimidine diphosphate. ATP + 4-Amino-2-methyl-5-(phosphooxymethyl)pyrimidine <=> ADP + 4-Amino-5-hydroxymethyl-2-methylpyrimidine diphosphate (R04509, EC 2.7.4.7). Catalysed by hydroxymethylpyrimidine/phosphomethylpyrimidine kinase: Theco_1142.
Step 8: 4-Amino-5-hydroxymethyl-2-methylpyrimidine diphosphate + 2-(2-Carboxy-4-methylthiazol-5-yl)ethyl phosphate => Thiamin monophosphate. 4-Amino-5-hydroxymethyl-2-methylpyrimidine diphosphate + 2-(2-Carboxy-4-methylthiazol-5-yl)ethyl phosphate <=> Thiamin monophosphate + Diphosphate + CO2 (R10712, EC 2.5.1.3). Catalysed by thiamine-phosphate pyrophosphorylase: Theco_1139.
Step 9: Thiamin monophosphate => Thiamin diphosphate. Reaction R00617. No gene is listed for this step.

## Menaquinone biosynthesis, futalosine pathway (module M00930, partly present)
Step 1: Chorismate => 3-[(1-Carboxyvinyl)oxy]benzoate. Chorismate <=> 3-[(1-Carboxyvinyl)oxy]benzoate + H2O (R10666, EC 4.2.1.151). Catalysed by chorismate dehydratase: Theco_1853.
Step 2: 3-[(1-Carboxyvinyl)oxy]benzoate => 6-Amino-6-deoxyfutalosine. S-Adenosyl-L-methionine + 3-[(1-Carboxyvinyl)oxy]benzoate + H2O <=> 6-Amino-6-deoxyfutalosine + L-Methionine + HCO3- (R10667, EC 2.5.1.120). Catalysed by aminodeoxyfutalosine synthase: Theco_0872.
Step 3: 6-Amino-6-deoxyfutalosine => Futalosine. Reaction R10695. No gene is listed for this step.
Step 4: Futalosine => Dehypoxanthine futalosine. Futalosine + H2O <=> Dehypoxanthine futalosine + Hypoxanthine (R08587, EC 3.2.2.26). Catalysed by futalosine hydrolase: Theco_3963.
Step 5: Dehypoxanthine futalosine => Cyclic dehypoxanthine futalosine. Dehypoxanthine futalosine + S-Adenosyl-L-methionine <=> Cyclic dehypoxanthine futalosine + 5'-Deoxyadenosine + L-Methionine (R08588, EC 1.21.98.1). Catalysed by cyclic dehypoxanthinyl futalosine synthase: Theco_2710.
Step 6: Cyclic dehypoxanthine futalosine => 1,4-Dihydroxy-6-naphthoate. Cyclic dehypoxanthine futalosine <=> 1,4-Dihydroxy-6-naphthoate + Glycerone (R08589, EC 4.1.99.29). Catalysed by 5,8-dihydroxy-2-naphthoate synthase: Theco_3962.

## NAD biosynthesis, aspartate => quinolinate => NAD (module M00115, partly present)
Step 1: L-Aspartate => Iminoaspartate. L-Aspartate + Oxygen <=> Iminoaspartate + Hydrogen peroxide (R00481, EC 1.4.3.16). Catalysed by L-aspartate oxidase: Theco_3680.
Step 2: Iminoaspartate => Quinolinate. Reaction R04292. No gene is listed for this step.
Step 3: Quinolinate => Nicotinate D-ribonucleotide. Nicotinate D-ribonucleotide + Diphosphate + CO2 <=> Quinolinate + 5-Phospho-alpha-D-ribose 1-diphosphate (R03348, EC 2.4.2.19). Catalysed by nicotinate-nucleotide pyrophosphorylase (carboxylating): Theco_3679.
Step 4: Nicotinate D-ribonucleotide => Deamino-NAD+. ATP + Nicotinate D-ribonucleotide <=> Diphosphate + Deamino-NAD+ (R03005, EC 2.7.7.18). Catalysed by nicotinate-nucleotide adenylyltransferase: Theco_2427.
Step 5: Deamino-NAD+ => NAD+. ATP + Deamino-NAD+ + Ammonia <=> AMP + Diphosphate + NAD+ (R00189, EC 6.3.1.5). Catalysed by NAD+ synthase: Theco_2986.

## C1-unit interconversion, prokaryotes (module M00140, partly present)
Step 1: Tetrahydrofolate => 5,10-Methylenetetrahydrofolate. 5,10-Methylenetetrahydrofolate + Glycine + H2O <=> Tetrahydrofolate + L-Serine (R00945, EC 2.1.2.1). Catalysed by glycine hydroxymethyltransferase: Theco_3880.
Step 2: 5,10-Methylenetetrahydrofolate <=> 5,10-Methenyltetrahydrofolate. 5,10-Methylenetetrahydrofolate + NADP+ <=> 5,10-Methenyltetrahydrofolate + NADPH (R01220, EC 1.5.1.5). Catalysed by methylenetetrahydrofolate dehydrogenase (NADP+) / methenyltetrahydrofolate cyclohydrolase: Theco_1972.
Step 3: 5,10-Methenyltetrahydrofolate <=> 10-Formyltetrahydrofolate. 5,10-Methenyltetrahydrofolate + H2O <=> 10-Formyltetrahydrofolate + H+ (R01655, EC 3.5.4.9). Catalysed by methylenetetrahydrofolate dehydrogenase (NADP+) / methenyltetrahydrofolate cyclohydrolase: Theco_1972.
Step 4: 10-Formyltetrahydrofolate => Tetrahydrofolate. Reaction R00943. No gene is listed for this step.

## Further reactions
* Sirohydrochlorin => Cobalt-sirohydrochlorin. Sirohydrochlorin + Cobalt ion <=> Cobalt-sirohydrochlorin + 2 H+ (R05807, EC 4.99.1.3). Catalysed by sirohydrochlorin cobaltochelatase: Theco_0672.
* Demethylmenaquinol => Menaquinol. Demethylmenaquinol + S-Adenosyl-L-methionine <=> Menaquinol + S-Adenosyl-L-homocysteine (R09736, EC 2.1.1.163). Catalysed by demethylmenaquinone methyltransferase / 2-methoxy-6-polyprenyl-1,4-benzoquinol methylase: Theco_1856.
* Chorismate <=> 4-Hydroxybenzoate. 4-Hydroxybenzoate + Pyruvate <=> Chorismate (R01302, EC 4.1.3.40). Catalysed by chorismate lyase / 3-hydroxybenzoate synthase: Theco_2590.
* 4-Hydroxybenzoate + all-trans-Polyprenyl diphosphate => 4-Hydroxy-3-polyprenylbenzoate. all-trans-Polyprenyl diphosphate + 4-Hydroxybenzoate <=> 4-Hydroxy-3-polyprenylbenzoate + Diphosphate (R05000, EC 2.5.1.39). Catalysed by 4-hydroxybenzoate polyprenyltransferase: Theco_1855.
* 4-Hydroxy-3-polyprenylbenzoate => 2-Polyprenylphenol. 2-Polyprenylphenol + CO2 <=> 4-Hydroxy-3-polyprenylbenzoate (R04985, EC 4.1.1.98). Catalysed by 4-hydroxy-3-polyprenylbenzoate decarboxylase: Theco_1376; flavin prenyltransferase: Theco_1854.
* 2-Methoxy-6-all-trans-polyprenyl-1,4-benzoquinol => 5-Methoxy-2-methyl-3-(all-trans-polyprenyl)benzene-1,4-diol. S-Adenosyl-L-methionine + 2-Methoxy-6-all-trans-polyprenyl-1,4-benzoquinol <=> S-Adenosyl-L-homocysteine + 5-Methoxy-2-methyl-3-(all-trans-polyprenyl)benzene-1,4-diol (R09737, EC 2.1.1.201). Catalysed by demethylmenaquinone methyltransferase / 2-methoxy-6-polyprenyl-1,4-benzoquinol methylase: Theco_1856.
* L-Formylkynurenine => L-Kynurenine. L-Formylkynurenine + H2O <=> Formate + L-Kynurenine (R01959, EC 3.5.1.9). Catalysed by arylformamidase: Theco_0655.
* D-Fructose 6-phosphate => D-Mannose 6-phosphate. D-Mannose 6-phosphate <=> D-Fructose 6-phosphate (R00772, EC 5.3.1.8). Catalysed by mannose-6-phosphate isomerase: Theco_1002.
* D-Mannose 1-phosphate => GDP-mannose. GTP + D-Mannose 1-phosphate <=> Diphosphate + GDP-mannose (R00885, EC 2.7.7.13). Catalysed by mannose-1-phosphate guanylyltransferase: Theco_1663.
* D-Glucose 1-phosphate => UDP-glucose. UTP + D-Glucose 1-phosphate <=> Diphosphate + UDP-glucose (R00289, EC 2.7.7.9). Catalysed by UTP--glucose-1-phosphate uridylyltransferase: Theco_3183, Theco_3245.
* beta-D-Glucuronoside => D-Glucuronate. H2O + beta-D-Glucuronoside <=> D-Glucuronate + Alcohol (R01478, EC 3.2.1.31). Catalysed by beta-glucuronidase: Theco_2958.
* 2-Oxo-3-hydroxy-4-phosphobutanoate <=> O-Phospho-4-hydroxy-L-threonine. O-Phospho-4-hydroxy-L-threonine + 2-Oxoglutarate <=> 2-Oxo-3-hydroxy-4-phosphobutanoate + L-Glutamate (R05085, EC 2.6.1.52). Catalysed by phosphoserine aminotransferase: Theco_2690.
* Thiamine => Thiamin diphosphate. ATP + Thiamine <=> AMP + Thiamin diphosphate (R00619, EC 2.7.6.2). Catalysed by thiamine pyrophosphokinase: Theco_1723.
* Dethiobiotin => Biotin. Dethiobiotin + Sulfur donor + 2 S-Adenosyl-L-methionine + 2 e- + 2 H+ <=> Biotin + 2 L-Methionine + 2 5'-Deoxyadenosine (R01078, EC 2.8.1.6). Catalysed by biotin synthase: Theco_0952.
* Phosphoenolpyruvate => (2R)-O-Phospho-3-sulfolactate. (2R)-O-Phospho-3-sulfolactate <=> Sulfite + Phosphoenolpyruvate (R07476, EC 4.4.1.19). Catalysed by phosphosulfolactate synthase: Theco_1988.
* (2R)-O-Phospho-3-sulfolactate => (2R)-3-Sulfolactate. (2R)-O-Phospho-3-sulfolactate + H2O <=> (2R)-3-Sulfolactate + Orthophosphate (R05789, EC 3.1.3.71). Catalysed by 2-phosphosulfolactate phosphatase: Theco_3083.
* (8S)-3',8-Cyclo-7,8-dihydroguanosine 5'-triphosphate => Precursor Z. (8S)-3',8-Cyclo-7,8-dihydroguanosine 5'-triphosphate + H2O <=> Precursor Z + Diphosphate (R11372, EC 4.6.1.17). Catalysed by cyclic pyranopterin monophosphate synthase: Theco_0563.
* Precursor Z => Molybdopterin. Precursor Z + 2 Thiocarboxy-[sulfur-carrier protein] <=> Molybdopterin + 2 Sulfur-carrier protein (R09395, EC 2.8.1.12). Catalysed by MoaE-MoaD fusion protein: Theco_2647.
* Adenylated molybdopterin => Molybdoenzyme molybdenum cofactor. Adenylated molybdopterin + Molybdate <=> Molybdoenzyme molybdenum cofactor + AMP + H2O (R09735, EC 2.10.1.1). Catalysed by molybdopterin molybdotransferase: Theco_0729.
* D-Ribose 5-phosphate + D-Glyceraldehyde 3-phosphate + L-Glutamine => Pyridoxal phosphate. D-Ribose 5-phosphate + D-Glyceraldehyde 3-phosphate + L-Glutamine <=> Pyridoxal phosphate + L-Glutamate + 3 H2O + Orthophosphate (R10089, EC 4.3.3.6). Catalysed by pyridoxal 5'-phosphate synthase pdxS subunit: Theco_3653; pyridoxal 5'-phosphate synthase pdxT subunit: Theco_3652.
* 4-Amino-4-deoxychorismate => 4-Aminobenzoate. 4-Amino-4-deoxychorismate <=> 4-Aminobenzoate + Pyruvate (R05553, EC 4.1.3.38). Catalysed by 4-amino-4-deoxychorismate lyase: Theco_3664.
* Phylloquinone => Phylloquinol. Phylloquinone + NADH + H+ <=> Phylloquinol + NAD+ (R03816, EC 1.6.5.2). Catalysed by NAD(P)H dehydrogenase (quinone): Theco_0476.
* Heme => Heme O. Heme + H2O + trans,trans-Farnesyl diphosphate <=> Heme O + Diphosphate (R07411, EC 2.5.1.141). Catalysed by heme o synthase: Theco_0842.
* Heme O => Heme A. Heme O + H2O + 2 Acceptor <=> Heme A + 2 Reduced acceptor (R07412, EC 1.17.99.9). Catalysed by heme a synthase: Theco_0867.
* GTP => 7,8-Dihydroneopterin 3'-triphosphate. GTP + H2O <=> 7,8-Dihydroneopterin 3'-triphosphate + Formate (R00424, EC 3.5.4.16). Catalysed by GTP cyclohydrolase IA: Theco_3049.
* 4-Methyl-5-(2-phosphooxyethyl)thiazole + 4-Amino-5-hydroxymethyl-2-methylpyrimidine diphosphate => Thiamin monophosphate. 4-Amino-5-hydroxymethyl-2-methylpyrimidine diphosphate + 4-Methyl-5-(2-phosphooxyethyl)thiazole <=> Diphosphate + Thiamin monophosphate (R03223, EC 2.5.1.3). Catalysed by thiamine-phosphate pyrophosphorylase: Theco_1139.
* Menaquinone => Menaquinol. Menaquinone + H+ + NADH <=> Menaquinol + NAD+ (R02964, EC 1.6.5.2). Catalysed by NAD(P)H dehydrogenase (quinone): Theco_0476.
* NAD+ => NADP+. ATP + NAD+ <=> ADP + NADP+ (R00104, EC 2.7.1.23). Catalysed by NAD+ kinase: Theco_0573.
* Dihydrofolate <=> Folate. Dihydrofolate + NAD+ <=> Folate + NADH + H+ (R02235, EC 1.5.1.3). Catalysed by dihydrofolate reductase: Theco_1713.
* Folate => Tetrahydrofolate. Tetrahydrofolate + 2 NAD+ <=> Folate + 2 NADH + 2 H+ (R00937, EC 1.5.1.3). Catalysed by dihydrofolate reductase: Theco_1713.
* Tetrahydrofolate <=> THF-L-glutamate. ATP + Tetrahydrofolate + L-Glutamate <=> ADP + Orthophosphate + THF-L-glutamate (R00942, EC 6.3.2.17). Catalysed by dihydrofolate synthase / folylpolyglutamate synthase: Theco_2564.
* Folate => Tetrahydrofolate. Tetrahydrofolate + 2 NADP+ <=> Folate + 2 NADPH + 2 H+ (R00940, EC 1.5.1.3). Catalysed by dihydrofolate reductase: Theco_1713.
* Dihydrofolate <=> Folate. Dihydrofolate + NADP+ <=> Folate + NADPH + H+ (R02236, EC 1.5.1.3). Catalysed by dihydrofolate reductase: Theco_1713.
* 4-Amino-5-hydroxymethyl-2-methylpyrimidine => 4-Amino-2-methyl-5-(phosphooxymethyl)pyrimidine. ATP + 4-Amino-5-hydroxymethyl-2-methylpyrimidine <=> ADP + 4-Amino-2-methyl-5-(phosphooxymethyl)pyrimidine (R03471, EC 2.7.1.49). Catalysed by hydroxymethylpyrimidine/phosphomethylpyrimidine kinase: Theco_1142.
* Enzyme N6-(dihydrolipoyl)lysine <=> Enzyme N6-(lipoyl)lysine. Enzyme N6-(dihydrolipoyl)lysine + NAD+ <=> Enzyme N6-(lipoyl)lysine + NADH + H+ (R07618, EC 1.8.1.4). Catalysed by dihydrolipoyl dehydrogenase: Theco_1716, Theco_1958.
* L-Methionine => S-Adenosyl-L-methionine. Orthophosphate + Diphosphate + S-Adenosyl-L-methionine <=> ATP + L-Methionine + H2O (R00177, EC 2.5.1.6). Catalysed by S-adenosylmethionine synthetase: Theco_3821.
* Nicotinate => Nicotinate D-ribonucleotide. Nicotinate D-ribonucleotide + Diphosphate + ADP + Orthophosphate <=> Nicotinate + 5-Phospho-alpha-D-ribose 1-diphosphate + ATP + H2O + H+ (R01724, EC 6.3.4.21). Catalysed by nicotinate phosphoribosyltransferase: Theco_2390.
* Cob(I)alamin => Cobamide coenzyme. ATP + Cob(I)alamin <=> Triphosphate + Cobamide coenzyme (R01492, EC 2.5.1.17). Catalysed by cob(I)alamin adenosyltransferase: Theco_1118.
* L-Cysteine => [Enzyme]-S-sulfanylcysteine. [Enzyme]-cysteine + L-Cysteine <=> [Enzyme]-S-sulfanylcysteine + L-Alanine (R07460, EC 2.8.1.7). Catalysed by cysteine desulfurase: Theco_2347, Theco_2493.
* 7,8-Dihydrobiopterin => Tetrahydrobiopterin. Tetrahydrobiopterin + NADP+ <=> 7,8-Dihydrobiopterin + NADPH + H+ (R11765, EC 1.5.1.3). Catalysed by dihydrofolate reductase: Theco_1713.
* THF-polyglutamate <=> THF-polyglutamate. ATP + THF-polyglutamate(n) + L-Glutamate <=> ADP + Orthophosphate + THF-polyglutamate(n+1) (R04241, EC 6.3.2.17). Catalysed by dihydrofolate synthase / folylpolyglutamate synthase: Theco_2564.

## Modules complete in this genome
* Riboflavin biosynthesis, plants and bacteria, GTP => riboflavin/FMN/FAD (M00125)
* Adenine ribonucleotide biosynthesis, IMP => ADP,ATP (M00049)
* Pyrimidine ribonucleotide biosynthesis, UMP => UDP/UTP,CDP/CTP (M00052)
* Pantothenate biosynthesis, valine/L-aspartate => pantothenate (M00119)
* Coenzyme A biosynthesis, pantothenate => CoA (M00120)
* Heme biosynthesis, plants and bacteria, glutamate => heme (M00121)
* Lipoic acid biosynthesis, plants and bacteria, octanoyl-ACP => dihydrolipoyl-E2/H (M00881)
* Heme biosynthesis, bacteria, glutamyl-tRNA => coproporphyrin III => heme (M00926)
* Pyridoxal phosphate biosynthesis, R5P + glyceraldehyde-3P + glutamine => pyridoxal-P (M00916)
